blankName (saracardoso/Metabolic_Models): Folate metabolism
Organism: Homo sapiens
62 reactions and 18 genes.

reaction | equation | compartment | EC | gene rule | PMID
MAR03925 | dihydrobiopterin + H+ + NADH ⇌ NAD+ + tetrahydrobiopterin | cytosol | 1.5.1.34 | QDPR | 7317032
MAR04654 | folate + NADH ⇌ dihydrofolate + NAD+ | cytosol | 1.5.1.3 | DHFR2 or DHFR | 15153070, 1631094, 6882460
MAR04332 | dihydrofolate + H+ + NADH ⇌ NAD+ + THF | cytosol | 1.5.1.3 | DHFR2 or DHFR | 15153070, 1631094, 6882460
MAR03972 | formaldehyde + THF → 5,10-methylene-THF + H2O | cytosol | - | - | - Closed in the default model.
MAR04442 | 5,10-methenyl-THF + NADPH ⇌ 5,10-methylene-THF + NADP+ | cytosol | 1.5.1.5 | MTHFD1 | 12937168, 14597174, 15033905, 16171773, 23838, 3053686, 8218174
MAR04446 | 5,10-methylene-THF + 2 H+ + NADPH → 5-methyl-THF + NADP+ | cytosol | 1.5.1.20 | MTHFR | 7920641 Closed in the default model.
MAR04448 | 5,10-methylene-THF + 2 H+ + NADH → 5-methyl-THF + NAD+ | cytosol | 1.5.1.20 | MTHFR | 1119805, 2383427 Closed in the default model.
MAR08144 | 5,10-methenyl-THF + NADH ⇌ 5,10-methylene-THF + NAD+ | cytosol | 1.5.1.5 | MTHFD1 | -
MAR04333 | dihydrofolate + H+ + NADPH ⇌ NADP+ + THF | cytosol | 1.5.1.3 | DHFR2 or DHFR | 15153070, 16171773, 1631094, 6882460, 962851
MAR04338 | ATP + formate + THF → 10-formyl-THF + ADP + Pi | cytosol | 3.5.4.9, 6.3.4.3 | MTHFD1 | 12024029, 16171773, 3053686
MAR04336 | 10-formyl-THF + H2O + NADP+ → CO2 + H+ + NADPH + THF | cytosol | 1.5.1.6 | ALDH1L2 or ALDH1L1 | 10204077, 12065246, 2733692, 3196754 Closed in the default model.
MAR08108 | 4 ATP + 4 glutamate + THF → 4 ADP + 4 H+ + pentaglutamyl-folate(THF) + 4 Pi | cytosol | 6.3.2.17 | FPGS | -
MAR08109 | ATP + glutamate + pentaglutamyl-folate(THF) → ADP + H+ + hexaglutamyl-folate(THF) + Pi | cytosol | 6.3.2.17 | FPGS | -
MAR08110 | ATP + glutamate + hexaglutamyl-folate(THF) → ADP + H+ + heptaglutamyl-folate(THF) + Pi | cytosol | 6.3.2.17 | FPGS | -
MAR04503 | 10-formyl-THF + H+ ⇌ 5,10-methenyl-THF + H2O | cytosol | 3.5.4.9 | MTHFD1 | 12937168, 16171773, 3053686
MAR03929 | 5,10-methenyl-THF + NH3 → 5-formiminotetrahydrofolate + H+ | cytosol | 4.3.1.4 | FTCD | 10673422, 10773664, 14697341, 15272307, 7050870 Closed in the default model.
MAR07908 | 10-formyl-THF + 4 ATP + 4 glutamate → 10-formyl-THF-glu(5) + 4 ADP + 4 H+ + 4 Pi | cytosol | 6.3.2.17 | FPGS | -
MAR07910 | 10-formyl-THF-glu(5) + ATP + glutamate → 10-formyl-THF-glu(6) + ADP + H+ + Pi | cytosol | 6.3.2.17 | FPGS | -
MAR07912 | 10-formyl-THF-glu(6) + ATP + glutamate → 10-formyl-THF-glu(7) + ADP + H+ + Pi | cytosol | 6.3.2.17 | FPGS | -
MAR04655 | folate + NADPH ⇌ dihydrofolate + NADP+ | cytosol | 1.5.1.3 | DHFR2 or DHFR | 15153070, 16171773, 1631094, 4396284, 6882460, 962851
MAR08105 | 4 ATP + dihydrofolate + 4 glutamate → 4 ADP + 4 H+ + pentaglutamyl-folate(DHF) + 4 Pi | cytosol | 6.3.2.17 | FPGS | -
MAR08106 | ATP + glutamate + pentaglutamyl-folate(DHF) → ADP + H+ + hexaglutamyl-folate(DHF) + Pi | cytosol | 6.3.2.17 | FPGS | -
MAR08107 | ATP + glutamate + hexaglutamyl-folate(DHF) → ADP + H+ + heptaglutamyl-folate(DHF) + Pi | cytosol | 6.3.2.17 | FPGS | -
MAR04656 | folate + NADPH → dihydrofolate + NADP+ | mitochondria | 1.5.1.3 | DHFR2 or DHFR | 15153070, 16171773, 1631094, 4396284, 6882460, 962851
MAR04335 | dihydrofolate + H+ + NADPH ⇌ NADP+ + THF | mitochondria | 1.5.1.3 | DHFR2 or DHFR | 15153070, 16171773, 1631094, 6882460, 962851
MAR03923 | glycine + NAD+ + THF → 5,10-methylene-THF + CO2 + H+ + NADH + NH3 | mitochondria | 1.8.1.4, 2.1.2.10 | DLD and GCSH and AMT and GLDC | 7916605 Closed in the default model.
MAR04440 | 5,10-methenyl-THF + NADH ⇌ 5,10-methylene-THF + NAD+ | mitochondria | 1.5.1.15 | MTHFD2 or MTHFD2L | 12024029, 1392622, 16171773, 3258307, 8218174
MAR04444 | 5,10-methenyl-THF + NADPH ⇌ 5,10-methylene-THF + NADP+ | mitochondria | 1.5.1.5 | MTHFD2 or MTHFD1 or MTHFD1L | 12937168, 14597174, 15033905, 16171773, 23838, 3053686, 8218174
MAR04340 | ATP + formate + THF → 10-formyl-THF + ADP + Pi | mitochondria | 3.5.4.9, 6.3.4.3 | MTHFD2 or MTHFD1L or MTHFD2L | 12024029, 16171773, 3053686
MAR04505 | 10-formyl-THF + H+ ⇌ 5,10-methenyl-THF + H2O | mitochondria | 3.5.4.9 | MTHFD2 or MTHFD1L or MTHFD2L | 12937168, 16171773, 3053686
MAR04665 | 5,10-methenyl-THF + H2O → 5-formyl-THF + H+ | mitochondria | 2.1.2.10 | DLD and GCSH and AMT and GLDC | 7916605
MAR04666 | 5-formyl-THF + ATP → 5,10-methenyl-THF + ADP + Pi | mitochondria | 6.3.3.2 | MTHFS | 12207015, 12764149, 8522195
MAR07909 | 10-formyl-THF + 4 ATP + 4 glutamate → 10-formyl-THF-glu(5) + 4 ADP + 4 H+ + 4 Pi | mitochondria | 6.3.2.17 | FPGS | -
MAR07911 | 10-formyl-THF-glu(5) + ATP + glutamate → 10-formyl-THF-glu(6) + ADP + H+ + Pi | mitochondria | 6.3.2.17 | FPGS | -
MAR07913 | 10-formyl-THF-glu(6) + ATP + glutamate → 10-formyl-THF-glu(7) + ADP + H+ + Pi | mitochondria | 6.3.2.17 | FPGS | -
MAR08115 | 4 ATP + 4 glutamate + THF → 4 ADP + 4 H+ + pentaglutamyl-folate(THF) + 4 Pi | mitochondria | 6.3.2.17 | FPGS | -
MAR08116 | ATP + glutamate + pentaglutamyl-folate(THF) → ADP + H+ + hexaglutamyl-folate(THF) + Pi | mitochondria | 6.3.2.17 | FPGS | -
MAR08117 | ATP + glutamate + hexaglutamyl-folate(THF) → ADP + H+ + heptaglutamyl-folate(THF) + Pi | mitochondria | 6.3.2.17 | FPGS | -
MAR08112 | 4 ATP + dihydrofolate + 4 glutamate → 4 ADP + 4 H+ + pentaglutamyl-folate(DHF) + 4 Pi | mitochondria | 6.3.2.17 | FPGS | -
MAR08113 | ATP + glutamate + pentaglutamyl-folate(DHF) → ADP + H+ + hexaglutamyl-folate(DHF) + Pi | mitochondria | 6.3.2.17 | FPGS | -
MAR08114 | ATP + glutamate + hexaglutamyl-folate(DHF) → ADP + H+ + heptaglutamyl-folate(DHF) + Pi | mitochondria | 6.3.2.17 | FPGS | -
MAR09726 | 5-formyl-THF + glutamate → H+ + THF + N-formyl-L-glutamate | cytosol | 2.1.2.5 | FTCD | - Closed in the default model.
MAR07922 | 10-formyl-THF-glu(7) + H2O → 10-formyl-THF-glu(6) + glutamate | extracellular | 3.4.19.9 | GGH | -
MAR07921 | 10-formyl-THF-glu(6) + H2O → 10-formyl-THF-glu(5) + glutamate | extracellular | 3.4.19.9 | GGH | -
MAR07920 | 10-formyl-THF-glu(5) + 4 H2O → 10-formyl-THF + 4 glutamate | extracellular | 3.4.19.9 | GGH | -
MAR07925 | 10-formyl-THF-glu(7) + H2O → 10-formyl-THF-glu(6) + glutamate | lysosome | 3.4.19.9 | GGH | -
MAR07919 | 10-formyl-THF-glu(6) + H2O → 10-formyl-THF-glu(5) + glutamate | lysosome | 3.4.19.9 | GGH | -
MAR07916 | 10-formyl-THF-glu(5) + 4 H2O → 10-formyl-THF + 4 glutamate | lysosome | 3.4.19.9 | GGH | -
MAR08139 | H2O + heptaglutamyl-folate(DHF) → glutamate + hexaglutamyl-folate(DHF) | extracellular | 3.4.19.9 | GGH | -
MAR08135 | H2O + hexaglutamyl-folate(DHF) → glutamate + pentaglutamyl-folate(DHF) | extracellular | 3.4.19.9 | GGH | -
MAR08129 | 4 H2O + pentaglutamyl-folate(DHF) → dihydrofolate + 4 glutamate | extracellular | 3.4.19.9 | GGH | -
MAR08140 | H2O + heptaglutamyl-folate(DHF) → glutamate + hexaglutamyl-folate(DHF) | lysosome | 3.4.19.9 | GGH | -
MAR08136 | H2O + hexaglutamyl-folate(DHF) → glutamate + pentaglutamyl-folate(DHF) | lysosome | 3.4.19.9 | GGH | -
MAR08130 | 4 H2O + pentaglutamyl-folate(DHF) → dihydrofolate + 4 glutamate | lysosome | 3.4.19.9 | GGH | -
MAR08141 | H2O + heptaglutamyl-folate(THF) → glutamate + hexaglutamyl-folate(THF) | extracellular | 3.4.19.9 | GGH | -
MAR08137 | H2O + hexaglutamyl-folate(THF) → glutamate + pentaglutamyl-folate(THF) | extracellular | 3.4.19.9 | GGH | -
MAR08132 | 4 H2O + pentaglutamyl-folate(THF) → 4 glutamate + THF | extracellular | 3.4.19.9 | GGH | -
MAR08142 | H2O + heptaglutamyl-folate(THF) → glutamate + hexaglutamyl-folate(THF) | lysosome | 3.4.19.9 | GGH | -
MAR08138 | H2O + hexaglutamyl-folate(THF) → glutamate + pentaglutamyl-folate(THF) | lysosome | 3.4.19.9 | GGH | -
MAR08133 | 4 H2O + pentaglutamyl-folate(THF) → 4 glutamate + THF | lysosome | 3.4.19.9 | GGH | -
MAR08143 | 5-formyl-THF + ATP → 5,10-methenyl-THF + ADP + Pi | cytosol | 6.3.3.2 | MTHFS | -
MAR08758 | formate + NAD+ → CO2 + NADH | cytosol | 1.5.1.6 | ALDH1L2 or ALDH1L1 | - Closed in the default model.